Phosphatidylethanolamine Biosynthesis PE(18:1(9Z)-O(12,13)/22:0) (SMP0127296, PW128915)

Organism: Homo sapiens
Category: Metabolite Pathway / Metabolic

Reactions among these elements
1. Ethanolamine + Adenosine triphosphate => O-Phosphoethanolamine + Adenosine diphosphate + Hydrogen Ion; enzyme: Choline/ethanolamine kinase (CHKA)
2. Cytidine triphosphate + O-Phosphoethanolamine => Pyrophosphate + CDP-ethanolamine; enzyme: Ethanolamine-phosphate cytidylyltransferase (PCYT2)

Proteins
Choline/ethanolamine kinase (CHKB, Q9Y259); Ethanolamine-phosphate cytidylyltransferase (PCYT2, Q99447); PhosphatidylSerine SYnthase; Choline/EthanolaminePhosphoTransferase

Genes in the diagram
CHKA, PTDSS1, PISD, CEPT1

Metabolites
Adenosine diphosphate; Adenosine triphosphate; Carbon dioxide; CDP-ethanolamine; Choline; Cytidine monophosphate; Cytidine triphosphate; Ethanolamine; Hydrogen Ion; L-Serine; O-Phosphoethanolamine; Phosphatidylcholine; Pyrophosphate

Description
Phosphatidylethanolamines (PE) are a class of phospholipids that incorporate a phosphoric acid headgroup into a diacylglycerol backbone. They are the second most abundant phospholipid in eukaryotic cell membranes, and contrary to phosphatidylcholine, it is concentrated with phosphatidylserine in the cell membrane's inner leaflet. In Homo sapiens, there exist two phosphatidylethanolamine biosynthesis pathways. In the visualization, all enzymes that are dark green in colour are membrane-localized. The first pathway synthesizes phosphatidylethanolamine from ethanolamine via the Kennedy pathway. First, the cytosol-localized enzyme choline/ethanolamine kinase catalyzes the conversion of choline into phosphocholine. Second, choline-phosphate cytidylyltransferase, localized to the endoplasmic reticulum membrane, catalyzes the conversion of phosphocholine to CDP-choline. Last, choline/ethanolaminephosphotransferase catalyzes phosphatidylcholine biosynthesis from CDP-choline. It requires either magnesium or manganese ions as cofactors. Phosphatidylethanolamine is also synthesized from phosphatidylserine at the mitochondrial inner membrane by phosphatidylserine decarboxylase. Phosphatidylserine, itself, is synthesized using a base-exchange reaction with phosphatidylcholine. This reaction is catalyzed by phosphatidylserine synthase which is located in the endoplasmic reticulum membrane.

References
PMID 22791820, PMID 10893425, PMID 19915674, PMID 1618328, PMID 16554811, PMID 15489334, PMID 9083101, PMID 14702039